# Phosphatidylethanolamine Biosynthesis PE(18:0/18:1(11Z)) (SMP0087616, PW088635)

Organism: Rattus norvegicus
Category: Metabolite Pathway / Metabolic
Propagated by homology from SMP0015206

## Summary
Phosphatidylethanolamines (PE) are a class of phospholipids that incorporate a phosphoric acid headgroup into a diacylglycerol backbone. They are the second most abundant phospholipid in eukaryotic cell membranes, and contrary to phosphatidylcholine, it is concentrated with phosphatidylserine in the cell membrane's inner leaflet. In the visualization, all enzymes that are dark green in colour are membrane-localized. The first pathway synthesizes phosphatidylethanolamine from ethanolamine via the Kennedy pathway. First, the cytosol-localized enzyme choline/ethanolamine kinase catalyzes the conversion of choline into phosphocholine. Second, choline-phosphate cytidylyltransferase, localized to the endoplasmic reticulum membrane, catalyzes the conversion of phosphocholine to CDP-choline. Last, choline/ethanolaminephosphotransferase catalyzes phosphatidylcholine biosynthesis from CDP-choline. It requires either magnesium or manganese ions as cofactors. Phosphatidylethanolamine is also synthesized from phosphatidylserine at the mitochondrial inner membrane by phosphatidylserine decarboxylase. Phosphatidylserine, itself, is synthesized using a base-exchange reaction with phosphatidylcholine. This reaction is catalyzed by phosphatidylserine synthase which is located in the endoplasmic reticulum membrane.

## Steps
1. L-Serine + PC(18:0/18:1(11Z)) => PS(18:0/18:1(11Z)) + Choline; catalyst: Phosphatidylserine synthase 1 (Ptdss1); EC 2.7.8.-
2. Transport: PS(18:0/18:1(11Z)) [Endoplasmic Reticulum Membrane] => PS(18:0/18:1(11Z)) [Mitochondrial Inner Membrane]
3. PS(18:0/18:1(11Z)) => Carbon dioxide + PE(18:0/18:1(11Z)); catalyst: Phosphatidylserine decarboxylase proenzyme, mitochondrial (Pisd)
4. Transport: PE(18:0/18:1(11Z)) [Endoplasmic Reticulum Membrane] => PE(18:0/18:1(11Z)) [Mitochondrial Inner Membrane]
5. Ethanolamine + Adenosine triphosphate => Adenosine diphosphate + Hydrogen Ion + O-Phosphoethanolamine; catalyst: Choline/ethanolamine kinase (Chka); EC 2.7.1.82
6. Cytidine triphosphate + O-Phosphoethanolamine => CDP-Ethanolamine + Pyrophosphate; catalyst: Ethanolamine-phosphate cytidylyltransferase (Pcyt2); EC 2.7.7.14
7. CDP-Ethanolamine + DG(18:0/18:1(11Z)/0:0) => Cytidine monophosphate + PE(18:0/18:1(11Z)); catalyst: Cholinephosphotransferase 1 (Chpt1)

## Linked pathways
Phosphatidylcholine Biosynthesis via PC(18:0/18:1(11Z))

## Proteins
Phosphatidylserine decarboxylase proenzyme, mitochondrial (Pisd, D3ZAW2); Phosphatidylserine synthase 1 (Ptdss1, Q5PQL5); Ethanolamine-phosphate cytidylyltransferase (Pcyt2, O88637); Choline kinase alpha (Chka, Q01134); Cholinephosphotransferase 1 (Chpt1, Q66H21)

## Metabolites
Adenosine diphosphate; Adenosine triphosphate; CDP-Ethanolamine; Carbon dioxide; Choline; Cytidine monophosphate; Cytidine triphosphate; DG(18:0/18:1(11Z)/0:0); Ethanolamine; Hydrogen Ion; L-Serine; O-Phosphoethanolamine; PC(18:0/18:1(11Z)); PE(18:0/18:1(11Z)); PS(18:0/18:1(11Z)); Pyrophosphate

## References
PMID 15057822, PMID 15632090, PMID 22673903, PMID 15489334, PMID 6862014, PMID 2618245